One subsystem of AGORA2 Leuconostoc mesenteroides ERR2221167, a genome-scale metabolic model of Leuconostoc mesenteroides ERR2221167, version 2.01: 8 reactions and 8 genes.
Reactions are grouped by the subsystem they have in other AGORA2 strains.

1. acyl-carrier protein synthase, EC 2.7.8.7
   apoprotein + CoA -> acyl carrier protein + H+ + adenosine 3,5-bismonophosphate(4-)  (cytoplasm)
   Genes: ERR2221167.contigs.RAST.CDS.558

2. 2 dehydropantoate 2 reductase, EC 1.1.1.169
   2-Dehydropantoate + H+ + NADPH <-> NADP+ + (R)-Pantoate  (cytoplasm)
   Genes: ERR2221167.contigs.RAST.CDS.1340 or ERR2221167.contigs.RAST.CDS.788 or ERR2221167.contigs.RAST.CDS.1186

3. Pantothenate Kinase, EC 2.7.1.33
   ATP + (R)-Pantothenate -> D-4-Phosphopantothenate + ADP + H+  (cytoplasm)
   Genes: ERR2221167.contigs.RAST.CDS.410

4. Phosphopantothenate-Cysteine Ligase, EC 6.3.2.-, 6.3.2.5
   D-4-Phosphopantothenate + ATP + L-cysteine -> N-((R)-4-Phosphopantothenoyl)-L-cysteine + AMP + H+ + Diphosphate  (cytoplasm)
   Genes: ERR2221167.contigs.RAST.CDS.286

5. Phosphopantothenoylcysteine Decarboxylase, EC 4.1.1.36
   N-((R)-4-Phosphopantothenoyl)-L-cysteine + H+ -> CO2 + Pantetheine 4-phosphate  (cytoplasm)
   Genes: ERR2221167.contigs.RAST.CDS.286 and ERR2221167.contigs.RAST.CDS.286

6. Phosphopantetheine Adenylyltransferase (Ec 2.7.7.3)
   ATP + H+ + Pantetheine 4-phosphate -> Dephospho-CoA + Diphosphate  (cytoplasm)
   Genes: ERR2221167.contigs.RAST.CDS.673

7. Dephospho Coenzyme A Kinase, EC 2.7.1.24
   ATP + Dephospho-CoA -> ADP + CoA + H+  (cytoplasm)
   Genes: ERR2221167.contigs.RAST.CDS.1460

8. (R)-4-Phosphopantothenate:L-Cysteine Ligase Ec:6.3.2.5
   D-4-Phosphopantothenate + CTP + L-cysteine -> N-((R)-4-Phosphopantothenoyl)-L-cysteine + CMP + H+ + Diphosphate  (cytoplasm)
   Genes: ERR2221167.contigs.RAST.CDS.286

Genes: ERR2221167.contigs.RAST.CDS.558, ERR2221167.contigs.RAST.CDS.1460, ERR2221167.contigs.RAST.CDS.1340, ERR2221167.contigs.RAST.CDS.788, ERR2221167.contigs.RAST.CDS.1186, ERR2221167.contigs.RAST.CDS.410, ERR2221167.contigs.RAST.CDS.286, ERR2221167.contigs.RAST.CDS.673

Subsystem: CoA synthesis